AGORA2 Pseudomonas fluorescens WH6: Others
Organism: Pseudomonas fluorescens WH6
3 reactions and 6 genes.
Reactions are grouped by the subsystem they have in other AGORA2 strains.

1. Malonate decarboxylase (MALDC), EC 4.1.1.89
   Malonate + H+ → Acetate + CO2  (cytoplasm)
   Genes: (PFWH6_RS26730 or PFWH6_RS26720) and unknown genes and PFWH6_RS26710 and PFWH6_RS26700 and unknown genes

2. NADPH protein-disulfide oxidoreductase (PRODTHLOX)
   NADP+ + Protein dithiol ⇌ H+ + NADPH + Protein disulfide  (cytoplasm)
   Genes: PFWH6_RS20040

3. Peptide-methionine thioredoxin-disulfide S-oxidoreductase (TRDOXOX)
   H2O + Peptide-L-methionine + Oxidized thioredoxin ⇌ Peptide-L-methionine (R)-S-oxide + Reduced thioredoxin  (cytoplasm)
   Genes: PFWH6_RS08165

Genes: PFWH6_RS26730, PFWH6_RS26720, PFWH6_RS26710, PFWH6_RS26700, PFWH6_RS20040, PFWH6_RS08165